One subsystem of Enterobacter-Hormaechei (paromita98/RECONSTRUCTION-OF-GENOME-SCALE-METABOLIC-MODEL), a genome-scale metabolic model of Enterobacter hormaechei: 36 reactions and 19 genes.

reaction | equation | compartment | EC | gene rule | PMID
ATP:D-glucose 6-phosphotransferase | D-Glucose + ATP -> H+ + ADP + D-glucose-6-phosphate | cytosol | 2.7.1.1, 2.7.1.2 | NZ_CP035385_1_3350915_3349953 | -
D-glucose-6-phosphate aldose-ketose-isomerase | D-glucose-6-phosphate <-> D-fructose-6-phosphate | cytosol | 5.3.1.9 | NZ_CP035385_1_297669_299312 | -
D-Fructose 6-phosphate:D-glyceraldehyde-3-phosphate glycolaldehyde transferase | D-fructose-6-phosphate + Glyceraldehyde3-phosphate <-> D-Xylulose5-phosphate + D-Erythrose4-phosphate | cytosol | 2.2.1.1 | NZ_CP035385_1_3388966_3390948 or NZ_CP035385_1_3865969_3863987 | -
D-Ribulose-5-phosphate 3-epimerase | D-Ribulose5-phosphate <-> D-Xylulose5-phosphate | cytosol | 5.1.3.1 | NZ_CP035385_1_4407878_4407213 | -
D-Xylulose 5-phosphate D-glyceraldehyde-3-phosphate-lyase (adding phosphate; acetyl-phosphate-forming) | Phosphate + D-Xylulose5-phosphate -> H2O + Acetylphosphate + Glyceraldehyde3-phosphate | cytosol | 4.1.2.9 | - | -
D-Glyceraldehyde-3-phosphate:NAD+ oxidoreductase(phosphorylating) | Phosphate + NAD + Glyceraldehyde3-phosphate <-> H+ + NADH + 1,3-Bisphospho-D-glycerate | cytosol | 1.2.1.12 | NZ_CP035385_1_1894952_1893948 or NZ_CP035385_1_2761532_2762536 or NZ_CP035385_1_3863628_3862618 | -
ATP:3-phospho-D-glycerate 1-phosphotransferase | 3-Phosphoglycerate + ATP <-> ADP + 1,3-Bisphospho-D-glycerate | cytosol | 2.7.2.3 | NZ_CP035385_1_3862559_3861402 | -
Sedoheptulose-7-phosphate:D-glyceraldehyde-3-phosphate glycolaldehyde transferase | Glyceraldehyde3-phosphate + Sedoheptulose7-phosphate <-> ribose-5-phosphate + D-Xylulose5-phosphate | cytosol | 2.2.1.1 | NZ_CP035385_1_3388966_3390948 or NZ_CP035385_1_3865969_3863987 | -
D-ribose-5-phosphate aldose-ketose-isomerase | ribose-5-phosphate <-> D-Ribulose5-phosphate | cytosol | 5.3.1.6 | NZ_CP035385_1_3856523_3855876 | -
D-ribose-5-phosphate aldose-ketose-isomerase | alpha-D-Ribose 5-phosphate <-> D-Ribulose5-phosphate | cytosol | 5.3.1.6 | NZ_CP035385_1_3856523_3855876 | -
sedoheptulose-7-phosphate:D-glyceraldehyde-3-phosphate glycolaldehydetransferase | ribose-5-phosphate + Aminofructose 6-phosphate <-> Sedoheptulose7-phosphate + Iminoerythrose 4-phosphate | cytosol | 2.2.1.1 | NZ_CP035385_1_3388966_3390948 or NZ_CP035385_1_3865969_3863987 | -
sedoheptulose-7-phosphate:D-glyceraldehyde-3-phosphate glyceronetransferase | Glyceraldehyde3-phosphate + Sedoheptulose7-phosphate <-> D-fructose-6-phosphate + D-Erythrose4-phosphate | cytosol | 2.2.1.2 | NZ_CP035385_1_3387993_3388940 or NZ_CP035385_1_648376_649326 | -
beta-D-Glucose 6-phosphate ketol-isomerase | beta-D-Glucose 6-phosphate <-> D-fructose-6-phosphate | cytosol | 5.3.1.9 | NZ_CP035385_1_297669_299312 | -
beta-D-Fructose 6-phosphate:D-glyceraldehyde-3-phosphate glycolaldehyde transferase | Glyceraldehyde3-phosphate + 6-O-phosphonato-beta-D-fructofuranose <-> D-Xylulose5-phosphate + D-Erythrose4-phosphate | cytosol | 2.2.1.1 | NZ_CP035385_1_3388966_3390948 or NZ_CP035385_1_3865969_3863987 | -
D-xylulose-5-phosphate:thiamin diphosphate glycolaldehydetransferase | TPP + D-Xylulose5-phosphate <-> Glyceraldehyde3-phosphate + 2-(1,2-Dihydroxyethyl)-TPP | cytosol | 2.2.1.1 | NZ_CP035385_1_3388966_3390948 or NZ_CP035385_1_3865969_3863987 | -
Sedoheptulose-7-phosphate:D-glyceraldehyde-3-phosphate glycolaldehyde transferase | Glyceraldehyde3-phosphate + Sedoheptulose7-phosphate <-> D-Xylulose5-phosphate + alpha-D-Ribose 5-phosphate | cytosol | 2.2.1.1 | NZ_CP035385_1_3388966_3390948 or NZ_CP035385_1_3865969_3863987 | -
sedoheptulose-7-phosphate:D-glyceraldehyde-3-phosphate glycolaldehydetransferase | Aminofructose 6-phosphate + alpha-D-Ribose 5-phosphate <-> Sedoheptulose7-phosphate + Iminoerythrose 4-phosphate | cytosol | 2.2.1.1 | NZ_CP035385_1_3388966_3390948 or NZ_CP035385_1_3865969_3863987 | -
D-Sedoheptulose-7-phosphate:thiamin diphosphate glycolaldehydetransferase | TPP + Sedoheptulose7-phosphate <-> ribose-5-phosphate + 2-(1,2-Dihydroxyethyl)-TPP | cytosol | 2.2.1.1 | NZ_CP035385_1_3388966_3390948 or NZ_CP035385_1_3865969_3863987 | -
D-Sedoheptulose-7-phosphate:thiamin diphosphate glycolaldehydetransferase | TPP + Sedoheptulose7-phosphate <-> 2-(1,2-Dihydroxyethyl)-TPP + alpha-D-Ribose 5-phosphate | cytosol | 2.2.1.1 | NZ_CP035385_1_3388966_3390948 or NZ_CP035385_1_3865969_3863987 | -
ATP:acetate phosphotransferase | ATP + Acetate <-> ADP + Acetylphosphate | cytosol | 2.7.2.15, 2.7.2.1 | NZ_CP035385_1_3296942_3298138 or NZ_CP035385_1_4178329_4177124 | -
alpha-D-Glucose 6-phosphate ketol-isomerase | D-glucose-6-phosphate <-> beta-D-Glucose 6-phosphate | cytosol | 5.3.1.9 | NZ_CP035385_1_297669_299312 | -
2-phospho-D-glycerate hydro-lyase (phosphoenolpyruvate-forming) | 2-Phospho-D-glycerate <-> H2O + Phosphoenolpyruvate | cytosol | 4.2.1.11 | NZ_CP035385_1_3715642_3714347 | -
ATP:pyruvate 2-O-phosphotransferase | H+ + ADP + Phosphoenolpyruvate -> Pyruvate + ATP | cytosol | 2.7.1.40 | NZ_CP035385_1_1999276_1997873 or NZ_CP035385_1_2841528_2843135 | -
GTP:pyruvate 2-O-phosphotransferase | H+ + Phosphoenolpyruvate + GDP -> Pyruvate + GTP | cytosol | 2.7.1.40 | NZ_CP035385_1_1999276_1997873 or NZ_CP035385_1_2841528_2843135 | -
CTP:pyruvate 2-O-phosphotransferase | H+ + Phosphoenolpyruvate + CDP -> Pyruvate + CTP | cytosol | 2.7.1.40 | NZ_CP035385_1_1999276_1997873 or NZ_CP035385_1_2841528_2843135 | -
UTP:pyruvate 2-O-phosphotransferase | H+ + UDP + Phosphoenolpyruvate -> Pyruvate + UTP | cytosol | 2.7.1.40 | NZ_CP035385_1_1999276_1997873 or NZ_CP035385_1_2841528_2843135 | -
ITP:pyruvate 2-O-phosphotransferase | H+ + Phosphoenolpyruvate + IDP -> Pyruvate + ITP | cytosol | 2.7.1.40 | NZ_CP035385_1_1999276_1997873 or NZ_CP035385_1_2841528_2843135 | -
dATP:pyruvate 2-O-phosphotransferase | H+ + Phosphoenolpyruvate + dADP -> Pyruvate + dATP | cytosol | 2.7.1.40 | NZ_CP035385_1_1999276_1997873 or NZ_CP035385_1_2841528_2843135 | -
dGTP:pyruvate 2-O-phosphotransferase | H+ + Phosphoenolpyruvate + dGDP -> Pyruvate + dGTP | cytosol | 2.7.1.40 | NZ_CP035385_1_1999276_1997873 or NZ_CP035385_1_2841528_2843135 | -
NTP:pyruvate O2-phosphotransferase | H+ + Phosphoenolpyruvate + NDP -> Pyruvate + NTP | cytosol | 2.7.1.40 | NZ_CP035385_1_1999276_1997873 or NZ_CP035385_1_2841528_2843135 | -
2,3-bisphospho-D-glycerate 2-phosphohydrolase | H2O + DPG -> Phosphate + 2 H+ + 3-Phosphoglycerate | cytosol | 5.4.2.11, 3.1.3.13 | NZ_CP035385_1_1351363_1350668 | -
2-Phospho-D-glycerate 2,3-phosphomutase | 2-Phospho-D-glycerate <-> 3-Phosphoglycerate | cytosol | 5.4.2.12 | NZ_CP035385_1_1351363_1350668 or NZ_CP035385_1_156367_154826 | -
ATP:beta-D-glucose 6-phosphotransferase | beta-D-Glucose + ATP -> H+ + ADP + beta-D-Glucose 6-phosphate | cytosol | 2.7.1.1, 2.7.1.2 | NZ_CP035385_1_3350915_3349953 | -
3-Phospho-D-erythronate hydro-lyase | 3-Phospho-D-erythronate <-> H2O + Phosphoenol-4-deoxy-3-tetrulosonate | cytosol | 4.2.1.11 | NZ_CP035385_1_3715642_3714347 | -
ATP:alpha-D-glucose 6-phosphotransferase | ATP + ALPHA-D-GLUCOSE -> H+ + ADP + 6-O-phosphonato-alpha-D-glucopyranose | cytosol | 2.7.1.1, 2.7.1.2 | NZ_CP035385_1_3350915_3349953 | -
alpha-D-Glucose 6-phosphate ketol-isomerase | 6-O-phosphonato-alpha-D-glucopyranose <-> 6-O-phosphonato-beta-D-fructofuranose | cytosol | 5.3.1.9 | NZ_CP035385_1_297669_299312 | -

Genes: NZ_CP035385_1_1999276_1997873, NZ_CP035385_1_2841528_2843135, NZ_CP035385_1_3350915_3349953, NZ_CP035385_1_3296942_3298138, NZ_CP035385_1_4178329_4177124, NZ_CP035385_1_3715642_3714347, NZ_CP035385_1_297669_299312, NZ_CP035385_1_3856523_3855876, NZ_CP035385_1_1894952_1893948, NZ_CP035385_1_2761532_2762536, NZ_CP035385_1_3863628_3862618, NZ_CP035385_1_3388966_3390948, NZ_CP035385_1_3865969_3863987, NZ_CP035385_1_3862559_3861402, NZ_CP035385_1_1351363_1350668, NZ_CP035385_1_156367_154826, NZ_CP035385_1_4407878_4407213, NZ_CP035385_1_3387993_3388940, NZ_CP035385_1_648376_649326

Subsystem: BIFIDOSHUNT2